Cell Wall/Membrane/Envelope Metabolism in an organism or community that the file does not name
Subsystem of GCF_022693625.1 (pascalaldo/bigg_models_data), a genome-scale metabolic model of an organism or community that the file does not name. It holds 3 reactions and 3 genes.
The model file names no subsystems; reactions are grouped by the subsystem or pathway that their identifiers have in BiGG, VMH, KEGG or MetaCyc, so a group may be only a fragment of its pathway.

- H2O + 1D-myo-Inositol 1-phosphate => Myo-Inositol + Phosphate in the cytosol. Myo-inositol 1-phosphatase, encoded by CLOINNGCF_022693625_08580.
- N-Acetyl-D-glucosamine 1-phosphate + UTP + H+ => Diphosphate + UDP-N-acetyl-D-glucosamine in the cytosol. UDP-N-acetylglucosamine diphosphorylase, encoded by CLOINNGCF_022693625_09520.
- Phosphoenolpyruvate + UDP-N-acetyl-D-glucosamine => Phosphate + UDP-N-acetyl-3-O-(1-carboxyvinyl)-D-glucosamine in the cytosol. UDP-N-acetylglucosamine 1-carboxyvinyltransferase, encoded by CLOINNGCF_022693625_20595.